# Cardiolipin Biosynthesis CL(12:0/i-12:0/a-21:0/a-21:0) (SMP0267299)

Organism: Mus musculus
Category: Metabolite Pathway / Metabolic

## Summary
Cardiolipin (CL) is an important component of the inner mitochondrial membrane where it constitutes about 20% of the total lipid composition. It is essential for the optimal function of numerous enzymes that are involved in mitochondrial energy metabolism (Wikipedia). Cardiolipin biosynthesis occurs mainly in the mitochondria, but there also exists an alternative synthesis route for CDP-diacylglycerol that takes place in the endoplasmic reticulum. This second route may supplement this pathway. All membrane-localized enzymes are coloured dark green in the image. First, dihydroxyacetone phosphate (or glycerone phosphate) from glycolysis is used by the cytosolic enzyme glycerol-3-phosphate dehydrogenase [NAD(+)] to synthesize sn-glycerol 3-phosphate. Second, the mitochondrial outer membrane enzyme glycerol-3-phosphate acyltransferase esterifies an acyl-group to the sn-1 position of sn-glycerol 3-phosphate to form 1-acyl-sn-glycerol 3-phosphate (lysophosphatidic acid or LPA). Third, the enzyme 1-acyl-sn-glycerol-3-phosphate acyltransferase converts LPA into phosphatidic acid (PA or 1,2-diacyl-sn-glycerol 3-phosphate) by esterifying an acyl-group to the sn-2 position of the glycerol backbone. PA is then transferred to the inner mitochondrial membrane to continue cardiolipin synthesis. Fourth, magnesium-dependent phosphatidate cytidylyltransferase catalyzes the conversion of PA into CDP-diacylglycerol. Fifth, CDP-diacylglycerol--glycerol-3-phosphate 3-phosphatidyltransferase synthesizes phosphatidylglycerophosphate (PGP). Sixth, phosphatidylglycerophosphatase and protein-tyrosine phosphatase dephosphorylates PGP to form phosphatidylglycerol (PG). Last, cardiolipin synthase catalyzes the synthesis of cardiolipin by transferring a phosphatidyl group from a second CDP-diacylglycerol to PG. It requires a divalent metal cation cofactor.

## Reactions among these elements
1. Dihydroxyacetone phosphate + NADH => Glycerol 3-phosphate + NAD; enzyme: Glycerol-3-phosphate dehydrogenase [NAD(+)], cytoplasmic (Gpd1)
2. Lauroyl-CoA + Glycerol 3-phosphate => Coenzyme A + LysoPA(12:0/0:0); enzyme: Glycerol-3-phosphate acyltransferase (Gpam), glycerol-3-phosphate acyltransferase

## Proteins
Glycerol-3-phosphate dehydrogenase [NAD(+)], cytoplasmic (Gpd1, P13707); Glycerol-3-phosphate dehydrogenase [NAD(+)], cytoplasmic (Gpd1, Q5DTS5); 1-Acyl-sn-glycerol-3-phosphate acyltransferase epsilon (Agpat5, Q9D1E8); 1-acyl-sn-glycerol-3-phosphate acyltransferase epsilon (Agpat5, Q8CGN6); Phosphatidate cytidylyltransferase 2 (Cds2, Q99L43); Phosphatidate cytidylyltransferase 2 (Cds2, Q6NSU1); CDP-diacylglycerol--glycerol-3-phosphate 3-phosphatidyltransferase, mitochondrial (Pgs1, Q8BHF7); CDP-diacylglycerol--glycerol-3-phosphate 3-phosphatidyltransferase, mitochondrial (Pgs1, Q8R4R7); Phosphatidylglycerophosphatase and protein-tyrosine phosphatase 1 (Ptpmt1, Q66GT5); Phosphatidylglycerophosphatase and protein-tyrosine phosphatase 1 (Ptpmt1, Q9D622); Glycerol-3-phosphate acyltransferase; Cardiolipin synthase

## Genes in the diagram
Gpam, Crls1

## Metabolites
CDP-DG(a-21:0/a-21:0); Coenzyme A; Cytidine monophosphate; Cytidine triphosphate; Dihydroxyacetone phosphate; Glycerol 3-phosphate; Hydrogen Ion; Isododecanoyl-CoA; Lauroyl-CoA; LysoPA(12:0/0:0); NAD; NADH; PG(16:0/16:0); Phosphate; Pyrophosphate; Water

## References
PMID 3027100, PMID 3755721, PMID 3015943, PMID 1721057, PMID 16682971, PMID 16141072